Arginine biosynthesis - Brevundimonas sp. M20
KEGG pathway breu00220
Organism: Brevundimonas sp. M20 (Prokaryotes > Bacteria > Alphaproteobacteria > Brevundimonas)
Genes are placed on KEGG's reference pathway by orthology. The organism may not use every step.
Only part of this genome's gene assignments is listed here.
Class: Metabolism > Amino acid metabolism

Arginine biosynthesis, ornithine => arginine (module M00844, complete in this genome):
(1) Carbamoyl phosphate + L-Ornithine => L-Citrulline. Carbamoyl phosphate + L-Ornithine <=> Orthophosphate + L-Citrulline (R01398, EC 2.1.3.3). Catalysed by ornithine carbamoyltransferase: argF (FKQ52_15055).
(2) L-Citrulline + L-Aspartate => N-(L-Arginino)succinate. ATP + L-Citrulline + L-Aspartate <=> AMP + Diphosphate + N-(L-Arginino)succinate (R01954, EC 6.3.4.5). Catalysed by argininosuccinate synthase: FKQ52_00020.
(3) N-(L-Arginino)succinate => L-Arginine + Fumarate. N-(L-Arginino)succinate <=> Fumarate + L-Arginine (R01086, EC 4.3.2.1). Catalysed by argininosuccinate lyase: argH (FKQ52_14940).

Ornithine-ammonia cycle (module M00978, partly present):
(1) Ammonia => L-Glutamine. ATP + L-Glutamate + Ammonia <=> ADP + Orthophosphate + L-Glutamine (R00253, EC 6.3.1.2). Catalysed by glutamine synthetase: glnA (FKQ52_09910).
(2) L-Glutamine => Carbamoyl phosphate. 2 ATP + L-Glutamine + HCO3- + H2O <=> 2 ADP + Orthophosphate + L-Glutamate + Carbamoyl phosphate (R00575, EC 6.3.5.5). Catalysed by carbamoyl-phosphate synthase large subunit: carB (FKQ52_03625); carbamoyl-phosphate synthase small subunit: carA (FKQ52_03655).
(3) Carbamoyl phosphate => L-Citrulline. Reaction R01398 (argF), as in step 1 of module M00844.
(4) L-Citrulline => N-(L-Arginino)succinate. Reaction R01954 (FKQ52_00020), as in step 2 of module M00844.
(5) N-(L-Arginino)succinate => L-Arginine. Reaction R01086 (argH), as in step 3 of module M00844.
(6) L-Arginine => CO2 + Ammonia. Reaction R13308.

Further reactions:
* N-Acetyl-L-glutamate => N-Acetyl-L-glutamate 5-phosphate. ATP + N-Acetyl-L-glutamate <=> ADP + N-Acetyl-L-glutamate 5-phosphate (R02649, EC 2.7.2.8). Catalysed by acetylglutamate kinase: argB (FKQ52_14845).
* N-Acetyl-L-glutamate 5-phosphate => N-Acetyl-L-glutamate 5-semialdehyde. N-Acetyl-L-glutamate 5-semialdehyde + Orthophosphate + NADP+ <=> N-Acetyl-L-glutamate 5-phosphate + NADPH + H+ (R03443, EC 1.2.1.38). Catalysed by N-acetyl-gamma-glutamyl-phosphate reductase: argC (FKQ52_09205).
* L-Glutamine => Ammonia. L-Glutamine + H2O <=> L-Glutamate + Ammonia (R00256, EC 3.5.1.2, 6.3.5.5). Catalysed by carbamoyl-phosphate synthase large subunit: carB; carbamoyl-phosphate synthase small subunit: carA; phosphoribosylformylglycinamidine synthase subunit PurQ / glutaminase: purQ (FKQ52_04180).
* 2-Oxoglutarate => L-Glutamate. L-Aspartate + 2-Oxoglutarate <=> Oxaloacetate + L-Glutamate (R00355, EC 2.6.1.1). Catalysed by aspartate aminotransferase: FKQ52_09815.

Modules complete in this genome:
* Ornithine biosynthesis, glutamate => ornithine (M00028)
* Arginine biosynthesis, ornithine => arginine (M00844)
